28035.9 (emmamglass/PATHGENN): Purine metabolism
Organism: Staphylococcus lugdunensis
82 reactions and 84 genes.
The model file names no subsystems; reactions are grouped by the subsystem or pathway that their identifiers have in BiGG, VMH, KEGG or MetaCyc, so a group may be only a fragment of its pathway.
Identifiers like slg:SLGD_01413 are KEGG genes, often of other species, which seem to stand in for this genome's matching genes.

1. Adp-Ribose Pyrophosphatase, EC 3.6.1.-, 3.6.1.13, 3.6.1.21
   ADPribose + H2O -> ribose-5-phosphate + AMP + 2 H+  (cytosol)
   Genes: slg:SLGD_01413

2. 1-(5'-Phosphoribosyl)-5-Amino-4-Imidazolecarboxamide:Pyrophosphate Phosphoribosyltransferase, EC 2.4.2.7
   5-Amino-4-imidazolecarboxyamide + PRPP -> AICAR + PPi + H+  (cytosol)
   Genes: slg:SLGD_01286 or syf:Synpcc7942_2454

3. 6-N-(1,2-Dicarboxyethyl)Amp Amp-Lyase, EC 4.3.2.2
   SAICAR <-> Fumarate + AICAR  (cytosol)
   Genes: slg:SLGD_01018

4. 6-N-(1,2-dicarboxyethyl)AMP AMP-lyase, EC 4.3.2.2
   Adenylosuccinate <-> AMP + Fumarate  (cytosol)
   Genes: slg:SLGD_01018

5. 10-Formyltetrahydrofolate:5'-phosphoribosyl-5-amino-4-, EC 2.1.2.3
   10-Formyltetrahydrofolate + AICAR <-> FAICAR + Tetrahydrofolate  (cytosol)
   Genes: sln:SLUG_17970

6. Phosphoribosylglycinamide Formyltransferase, EC 2.1.2.2
   10-Formyltetrahydrofolate + GAR <-> H+ + Tetrahydrofolate + N-Formyl-GAR  (cytosol)
   Genes: slg:SLGD_01802

7. Phosphoribosylformylglycinamidine Synthase, EC 6.3.5.3
   N-Formyl-GAR + H2O + ATP + L-Glutamine -> 5'-Phosphoribosylformylglycinamidine + ADP + Phosphate + L-Glutamate + H+  (cytosol)
   Genes: tnr:Thena_1233

8. Phosphoribosylformylglycinamidine Cyclo-Ligase, EC 6.3.3.1
   ATP + 5'-Phosphoribosylformylglycinamidine <-> AIR + ADP + Phosphate + H+  (cytosol)
   Genes: erm:EYR00_11420 or slg:SLGD_01803 or bpro:PMF13cell1_05378

9. 5-Amino-1-(5-Phospho-D-Ribosyl)Imidazole:Carbon-Dioxide Ligase (Adp-Forming), EC 6.3.4.18
   ATP + H2CO3 + AIR -> 5-phosphoribosyl-5-carboxyaminoimidazole + ADP + Phosphate + 2 H+  (cytosol)
   Genes: slg:SLGD_01809

10. IMP 1,2-hydrolase (decyclizing), EC 2.1.2.3, 3.5.4.10
   FAICAR -> H2O + IMP  (cytosol)
   Genes: sln:SLUG_17970

11. 5'-AMP nucleotidase, EC 3.1.3.5, 3.1.3.99
   H2O + IMP <-> Inosine + Phosphate  (cytosol)
   Genes: bpus:UP12_04735 or hyz:AXW84_04670 or sscz:RN70_09610 or bih:BIP78_1623

12. Inosinase, EC 3.2.2.1, 3.2.2.2
   H2O + Inosine <-> HYXN + beta-D-Ribofuranose  (cytosol)
   Genes: slg:SLGD_00742 or ppe:PEPE_0161

13. Hypoxanthine Phosphoribosyltransferase, EC 2.4.2.8
   HYXN + PRPP -> IMP + PPi + H+  (cytosol)
   Genes: slg:SLGD_02398

14. IMP dehydrogenase, EC 1.1.1.205
   H2O + NAD + IMP <-> NADH + H+ + XMP  (cytosol)
   Genes: cau:Caur_0616 or bun:Bun01g_01770 or slg:SLGD_02472

15. Xanthosine 5'-Phosphate Phosphohydrolase, EC 3.1.3.5
   H2O + XMP -> Xanthosine + Phosphate  (cytosol)
   Genes: bpus:UP12_04735 or hyz:AXW84_04670 or sscz:RN70_09610 or bih:BIP78_1623

16. RXN0-363, EC 3.2.2.1, 3.2.2.8
   H2O + Xanthosine <-> D-Ribose + XAN  (cytosol)
   Genes: slg:SLGD_00742 or ppe:PEPE_0161

17. Xmp:Pyrophosphate Phosphoribosyltransferase, EC 2.4.2.22, 2.4.2.8
   XAN + PRPP -> XMP + PPi + H+  (cytosol)
   Genes: slg:SLGD_02398 or thl:TEH_15350 or slg:SLGD_02474

18. Gmp Synthetase, EC 6.3.4.1, 6.3.5.2
   ATP + NH3 + XMP -> PPi + AMP + 3 H+ + GMP  (cytosol)
   Genes: slg:SLGD_02471 or lsz:JCM16776_0247 or oai:OLEAN_C07390

19. 5'-AMP nucleotidase, EC 3.1.3.5
   H2O + GMP <-> Guanosine + Phosphate  (cytosol)
   Genes: bpus:UP12_04735 or hyz:AXW84_04670 or sscz:RN70_09610 or bih:BIP78_1623

20. Guanosine ribohydrolase, EC 3.2.2.1
   H2O + Guanosine <-> Guanine + beta-D-Ribofuranose  (cytosol)
   Genes: slg:SLGD_00742 or ppe:PEPE_0161

21. Diphosphate 5-Phospho-Alpha-D-Ribosyltransferase, EC 2.4.2.22, 2.4.2.7, 2.4.2.8
   Guanine + PRPP -> GMP + PPi + H+  (cytosol)
   Genes: slg:SLGD_02398 or slg:SLGD_01286 or syf:Synpcc7942_2454 or thl:TEH_15350 or slg:SLGD_02474

22. Inosine-5'-Phosphate:Nadp+ Oxidoreductase (Aminating), EC 1.6.6.8, 1.7.1.7
   NADPH + 2 H+ + GMP -> NADP + NH3 + IMP  (cytosol)
   Genes: slg:SLGD_01561

23. ADENYLOSUCCINATE-SYNTHASE-RXN, EC 6.3.4.4
   GTP + L-Aspartate + IMP -> Phosphate + GDP + 2 H+ + Adenylosuccinate  (cytosol)
   Genes: slg:SLGD_02562

24. Guanylate Kinase, EC 2.7.4.8
   ATP + H+ + GMP <-> ADP + GDP  (cytosol)
   Genes: slg:SLGD_01695

25. Deoxyguanosine:orthophosphate ribosyltransferase, EC 2.4.2.1, 2.4.2.4
   deoxyribose-1-phosphate + Guanine -> Phosphate + Deoxyguanosine  (cytosol)
   Genes: slg:SLGD_00877

26. dGTP triphosphohydrolase, EC 3.1.5.1
   H2O + dGTP <-> Deoxyguanosine + H+ + Triphosphate  (cytosol)
   Genes: crs:FQB35_08135

27. ATP:deoxyguanosine 5'-phosphotransferase, EC 2.7.1.113
   ATP + Deoxyguanosine <-> ADP + H+ + dGMP  (cytosol)
   Genes: slg:SLGD_02326

28. 2'-Deoxyguanosine 5'-monophosphate phosphohydrolase, EC 3.1.3.5
   dGMP + H2O -> Deoxyguanosine + Phosphate  (cytosol)
   Genes: bpus:UP12_04735 or msq:BKP64_14525 or hyz:AXW84_04670 or sscz:RN70_09610 or bih:BIP78_1623

29. Dgmp Phosphotransferase, EC 2.7.4.12, 2.7.4.8
   ATP + H+ + dGMP <-> ADP + dGDP  (cytosol)
   Genes: slg:SLGD_01695

30. 2'-Deoxyguanosine 5'-diphosphate:oxidized-thioredoxin, EC 1.17.4.1
   GDP + trdrd <-> dGDP + H2O + trdox  (cytosol)
   Genes: sln:SLUG_20720 or slg:SLGD_02101 or pzi:CWO85_01355

31. Dgdp Phosphotransferase, EC 2.7.4.6
   ATP + dGDP <-> dGTP + ADP  (cytosol)
   Genes: slg:SLGD_01438

32. dATP:pyruvate O2-phosphotransferase, EC 2.7.1.40
   Phosphoenolpyruvate + H+ + dGDP <-> Pyruvate + dGTP  (cytosol)
   Genes: slg:SLGD_01232

33. GTP:pyruvate 2-O-phosphotransferase, EC 2.7.1.40
   GDP + Phosphoenolpyruvate + H+ <-> Pyruvate + GTP  (cytosol)
   Genes: slg:SLGD_01232

34. dATP:pyruvate 2-O-phosphotransferase, EC 2.7.1.40
   Phosphoenolpyruvate + H+ + dADP <-> Pyruvate + dATP  (cytosol)
   Genes: slg:SLGD_01232

35. Dadp Phosphotransferase, EC 2.7.4.6
   ATP + dADP <-> dATP + ADP  (cytosol)
   Genes: slg:SLGD_01438

36. 2'-Deoxyguanosine 5'-triphosphate diphosphohydrolase, EC 3.6.1.-, 3.6.1.19
   H2O + dGTP -> PPi + 2 H+ + dGMP  (cytosol)
   Genes: slg:SLGD_01731

37. 2'-Deoxyadenosine 5'-diphosphate:oxidized-thioredoxin, EC 1.17.4.1
   ADP + trdrd <-> dADP + H2O + trdox  (cytosol)
   Genes: sln:SLUG_20720 or slg:SLGD_02101 or pzi:CWO85_01355

38. Atp:Damp Phosphotransferase, EC 2.7.4.11, 2.7.4.3
   ATP + H+ + dAMP <-> ADP + dADP  (cytosol)
   Genes: slg:SLGD_00793

39. Purine Nucleoside Phosphorylase, EC 2.4.2.1, 2.4.2.15
   Guanine + Ribose 1-phosphate -> Phosphate + Guanosine  (cytosol)
   Genes: slg:SLGD_00877

40. N-Ribosyladenine Ribohydrolase, EC 3.2.2.1, 3.2.2.7
   H2O + Adenosine <-> Adenine + beta-D-Ribofuranose  (cytosol)
   Genes: slg:SLGD_00742 or ppe:PEPE_0161

41. ADENPRIBOSYLTRAN-RXN, EC 2.4.2.7, 2.4.2.8
   Adenine + PRPP -> PPi + AMP + H+  (cytosol)
   Genes: slg:SLGD_02398 or slg:SLGD_01286 or syf:Synpcc7942_2454

42. Purine Nucleoside Phosphorylase, EC 2.4.2.1
   Phosphate + Adenosine <-> Adenine + Ribose 1-phosphate  (cytosol)
   Genes: slg:SLGD_00877

43. Deoxyadenosine:orthophosphate ribosyltransferase, EC 2.4.2.1
   Adenine + deoxyribose-1-phosphate -> Phosphate + Deoxyadenosine  (cytosol)
   Genes: slg:SLGD_00877

44. ATP:deoxyadenosine 5'-phosphotransferase, EC 2.7.1.76
   ATP + Deoxyadenosine <-> ADP + H+ + dAMP  (cytosol)
   Genes: slg:SLGD_02327

45. 2'-Deoxyadenosine 5'-monophosphate phosphohydrolase, EC 3.1.3.5
   dAMP + H2O -> Deoxyadenosine + Phosphate  (cytosol)
   Genes: bpus:UP12_04735 or msq:BKP64_14525 or hyz:AXW84_04670 or sscz:RN70_09610 or bih:BIP78_1623

46. Amp Phosphoribohydrolase, EC 3.2.2.4
   H2O + AMP <-> alpha-D-Ribose 5-phosphate + Adenine  (cytosol)
   Genes: thig:FE785_09640 or mec:Q7C_2179

47. Inosine:Phosphate Alpha-D-Ribosyltransferase, EC 2.4.2.1, 2.4.2.15
   HYXN + Ribose 1-phosphate -> Phosphate + Inosine  (cytosol)
   Genes: slg:SLGD_00877

48. Xanthosine:Orthophosphate Ribosyltransferase, EC 2.4.2.-, 2.4.2.1
   XAN + Ribose 1-phosphate -> Phosphate + Xanthosine  (cytosol)
   Genes: slg:SLGD_00877

49. GMP synthase, EC 6.3.5.2
   H2O + ATP + L-Glutamine + XMP -> PPi + AMP + L-Glutamate + 3 H+ + GMP  (cytosol)
   Genes: slg:SLGD_02471 or lsz:JCM16776_0247 or oai:OLEAN_C07390

50. Deoxyinosine:orthophosphate ribosyltransferase, EC 2.4.2.1, 2.4.2.4
   HYXN + deoxyribose-1-phosphate -> Deoxyinosine + Phosphate  (cytosol)
   Genes: slg:SLGD_00877

51. Sulfate Adenylyltransferase, EC 2.7.7.4
   PPi + APS -> Sulfate + ATP  (cytosol)
   Genes: pcay:FRD00_13355 or aoz:HUE56_19560 or aeh:Mlg_1260 or aol:S58_11700 or slg:SLGD_00361 or bvl:BF3285c1_0489 or fer:FNB15_04195

52. Adenylylsulfate Kinase, EC 2.7.1.25
   ATP + APS <-> ADP + 3-phosphoadenylylsulfate + H+  (cytosol)
   Genes: pcay:FRD00_13355 or aoz:HUE56_19560 or aol:S58_11700 or slg:SLGD_00362 or bvl:BF3285c1_0489 or fer:FNB15_04195

53. Adenylate Cyclase, Nucleus, EC 4.6.1.1
   ATP -> cAMP + PPi + H+  (cytosol)
   Genes: ter:Tery_3412 or len:LEP3755_10520 or fre:Franean1_6440 or noh:G5V57_28390 or lfs:HFV01_24045 or cja:CJA_3519 or aba:Acid345_2395 or pser:ABRG53_f005 or dsf:UWK_00157 or apm:HIMB5_00008340 or lbo:LBWT_16550

54. Adenosine 3',5'-Phosphate 5'-Nucleotidohydrolase, Nucleus, EC 3.1.4.17, 3.1.4.53
   H2O + cAMP -> AMP + H+  (cytosol)
   Genes: dth:DICTH_1556 or lct:BI355_1127 or ccoh:SAMEA4530647_0482

55. Guanylate Cyclase, Nucleus, EC 4.6.1.1, 4.6.1.2
   GTP -> cGMP + PPi + H+  (cytosol)
   Genes: ter:Tery_3412 or len:LEP3755_10520 or fre:Franean1_6440 or noh:G5V57_28390 or lfs:HFV01_24045 or cja:CJA_3519 or aba:Acid345_2395 or pser:ABRG53_f005 or dsf:UWK_00157 or apm:HIMB5_00008340 or lbo:LBWT_16550

56. Gtp Diphosphokinase, EC 2.7.6.5
   ATP + GTP <-> AMP + 2 H+ + Guanosine 5'-triphosphate,3'-diphosphate  (cytosol)
   Genes: slg:SLGD_01863 or slg:SLGD_00503 or slg:SLGD_01287

57. Guanosine-5'-Triphosphate,3'-Diphosphate Pyrophosphatase, EC 3.6.1.11, 3.6.1.40
   Guanosine 5'-triphosphate,3'-diphosphate + H2O -> Guanosine 3',5'-bis(diphosphate) + Phosphate + H+  (cytosol)
   Genes: tav:G4V39_10830 or slg:SLGD_00519

58. Guanosine-3',5'-bis(diphosphate) 3'-pyrophosphohydrolase, EC 3.1.7.2
   H2O + Guanosine 3',5'-bis(diphosphate) -> PPi + GDP  (cytosol)
   Genes: slg:SLGD_01287

59. 5-carboxyamino-1-(5-phospho-D-ribosyl)imidazole carboxymutase, EC 5.4.99.18
   5'-Phosphoribosyl-4-carboxy-5-aminoimidazole -> 5-phosphoribosyl-5-carboxyaminoimidazole + H+  (cytosol)
   Genes: slg:SLGD_01810

60. 3.6.4.9-RXN, EC 3.6.1.15, 3.6.1.3, 3.6.1.5
   H2O + ATP -> ADP + Phosphate + H+  (cytosol)
   Genes: ppy:PPE_00418 or aaxa:NCTC10138_00241 or gps:C427_1952 or slg:SLGD_00430 or cug:C1N91_03625 or mhaz:BHR79_08540

61. 5'-Nucleotidase, EC 3.1.3.5
   H2O + AMP -> Adenosine + Phosphate  (cytosol)
   Genes: bpus:UP12_04735 or hyz:AXW84_04670 or sscz:RN70_09610 or bih:BIP78_1623

62. ADENOSINE-KINASE-RXN, EC 2.7.1.20, 2.7.1.74
   ATP + Adenosine -> ADP + AMP + H+  (cytosol)
   Genes: slg:SLGD_02327

63. APS:ATP adenylyltransferase, EC 2.7.7.53
   ATP + APS -> AppppA + Sulfate + H+  (cytosol)
   Genes: mmal:CKJ54_13250

64. Bis(5'-Nucleosyl)-Tetraphosphatase (Symmetrical), EC 3.6.1.41
   H2O + AppppA <-> 2 ADP  (cytosol)
   Genes: rbn:RBXJA2T_13834

65. ADP:ATP adenylyltransferase, EC 2.7.7.53
   ATP + ADP -> Phosphate + H+ + AppppA  (cytosol)
   Genes: mmal:CKJ54_13250

66. Phosphoribosylaminoimidazole-Succinocarboxamide Synthetase, EC 6.3.2.6
   ATP + L-Aspartate + 5'-Phosphoribosyl-4-carboxy-5-aminoimidazole -> SAICAR + ADP + Phosphate + 2 H+  (cytosol)
   Genes: slg:SLGD_01808

67. ATP:IDP phosphotransferase, EC 2.7.4.6
   IDP + ATP <-> ITP + ADP  (cytosol)
   Genes: slg:SLGD_01438

68. Inosine 5'-triphosphate pyrophosphohydrolase, EC 3.6.1.-, 3.6.1.19, 3.6.1.8
   H2O + ITP -> PPi + 2 H+ + IMP  (cytosol)
   Genes: slg:SLGD_01731 or cug:C1N91_03625

69. ATP:ADP phosphatransferase
   ->
   Genes: slg:SLGD_01438 Closed in the default model.

70. Gdp Phosphotransferase, EC 2.7.4.6
   ATP + GDP <-> ADP + GTP  (cytosol)
   Genes: slg:SLGD_01438

71. Atp:Didp Phosphotransferase, EC 2.7.4.6
   dIDP + ATP <-> dITP + ADP  (cytosol)
   Genes: slg:SLGD_01438

72. 2'-Deoxyinosine-5'-triphosphate pyrophosphohydrolase, EC 3.6.1.-, 3.6.1.19
   H2O + dITP -> dIMP + PPi + 2 H+  (cytosol)
   Genes: slg:SLGD_01731

73. Glutamine Ribosylpyrophosphate 5-Phosphate Amidotransferase, EC 2.4.2.14
   H2O + L-Glutamine + PRPP -> 5-Phosphoribosylamine + PPi + L-Glutamate + H+  (cytosol)
   Genes: slg:SLGD_01804

74. Phosphoribosylglycinamide Synthetase, EC 6.3.4.13
   ATP + Glycine + 5-Phosphoribosylamine -> GAR + ADP + Phosphate + H+  (cytosol)
   Genes: slg:SLGD_01800

75. 2',3'-Cyclic GMP 3'-nucleotidohydrolase, EC 3.1.4.16
   2',3'-Cyclic GMP + H2O <-> Gp + H+  (cytosol)
   Genes: slg:SLGD_00530 or sxl:SXYLSMQ121_1760

76. 3'-nucleotidase (GMP), EC 3.1.3.6
   H2O + Gp -> Phosphate + Guanosine  (cytosol)
   Genes: slg:SLGD_00530 or sxl:SXYLSMQ121_1760

77. 2',3'-Cyclic AMP 3'-nucleotidohydrolase, EC 3.1.4.16
   2',3'-Cyclic AMP + H2O <-> 3'-AMP + H+  (cytosol)
   Genes: slg:SLGD_00530 or sxl:SXYLSMQ121_1760

78. 3'-Adenosine monophosphate phosphohydrolase, EC 3.1.3.6
   H2O + 3'-AMP -> Phosphate + Adenosine  (cytosol)
   Genes: slg:SLGD_00530 or sxl:SXYLSMQ121_1760

79. XTP pyrophosphohydrolase, EC 3.6.1.-, 3.6.1.19, 3.6.1.66
   XTP + H2O -> PPi + 2 H+ + XMP  (cytosol)
   Genes: slg:SLGD_01731

80. GTP diphosphohydrolase (diphosphate-forming), EC 3.6.1.19, 3.6.1.8
   H2O + GTP -> PPi + 2 H+ + GMP  (cytosol)
   Genes: slg:SLGD_01731 or cug:C1N91_03625

81. Adenylokinase, EC 2.7.4.3
   ATP + AMP + H+ <-> 2 ADP  (cytosol)
   Genes: slg:SLGD_00793

82. ATP Pyrophosphatase, EC 3.6.1.8
   H2O + ATP -> PPi + AMP + 2 H+  (cytosol)
   Genes: cug:C1N91_03625

Genes: tav:G4V39_10830, slg:SLGD_00519, slg:SLGD_02398, slg:SLGD_01286, syf:Synpcc7942_2454, thl:TEH_15350, slg:SLGD_02474, slg:SLGD_01413, tnr:Thena_1233, pcay:FRD00_13355, aoz:HUE56_19560, aeh:Mlg_1260, aol:S58_11700, slg:SLGD_00361, bvl:BF3285c1_0489, fer:FNB15_04195, slg:SLGD_00362, ter:Tery_3412, len:LEP3755_10520, fre:Franean1_6440, noh:G5V57_28390, lfs:HFV01_24045, cja:CJA_3519, aba:Acid345_2395, pser:ABRG53_f005, dsf:UWK_00157, apm:HIMB5_00008340, lbo:LBWT_16550, slg:SLGD_01863, slg:SLGD_00503, slg:SLGD_01287, erm:EYR00_11420, slg:SLGD_01803, bpro:PMF13cell1_05378, slg:SLGD_01810, ppy:PPE_00418, aaxa:NCTC10138_00241, gps:C427_1952, slg:SLGD_00430, cug:C1N91_03625, mhaz:BHR79_08540, bpus:UP12_04735, hyz:AXW84_04670, sscz:RN70_09610, bih:BIP78_1623, msq:BKP64_14525, dth:DICTH_1556, lct:BI355_1127, ccoh:SAMEA4530647_0482, slg:SLGD_02471, lsz:JCM16776_0247, oai:OLEAN_C07390, sln:SLUG_20720, slg:SLGD_02101, pzi:CWO85_01355, mmal:CKJ54_13250, slg:SLGD_01808, slg:SLGD_01809, slg:SLGD_01438, slg:SLGD_01804, slg:SLGD_00530, sxl:SXYLSMQ121_1760, slg:SLGD_00877, slg:SLGD_01232, crs:FQB35_08135, slg:SLGD_01561, slg:SLGD_00742, ppe:PEPE_0161, slg:SLGD_01800, cau:Caur_0616, bun:Bun01g_01770, slg:SLGD_02472, thig:FE785_09640, mec:Q7C_2179, slg:SLGD_01695, slg:SLGD_01731, slg:SLGD_01018, slg:SLGD_00793, slg:SLGD_02326, rbn:RBXJA2T_13834, slg:SLGD_02562, slg:SLGD_02327, slg:SLGD_01802, sln:SLUG_17970